O-Glycan degradation in Bifidobacterium longum subsp. infantis
Subsystem of Bifidobacterium longum infantis ATCC 15697 (SysBioengLab/iLR578), a genome-scale metabolic model of Bifidobacterium longum subsp. infantis. It holds 15 reactions.

1. Beta-galactosidase, mucin-type O-glycans, extracellular, EC 3.2.1.23
   F1alpha + H2O → Core 6 + D-Galactose  (extracellular space)

2. N-acetylglucosaminidase, mucin-type O-glycans, extracellular, EC 3.2.1.49
   Core 6 + H2O → Tn antigen + N-acetyl-D-glucosamine  (extracellular space)

3. N-acetylgalactosaminidase, mucin-type O-glycans, extracellular, EC 3.2.1.49
   Tn antigen + H2O → protein-linked serine or threonine residue (O-glycosylation site) + N-acetyl-D-galactosamine  (extracellular space)

4. Beta-galactosidase, mucin-type O-glycans, extracellular, EC 3.2.1.23
   Core 8 + H2O → Tn antigen + D-Galactose  (extracellular space)

5. N-acetylgalactosaminidase, mucin-type O-glycans, extracellular, EC 3.2.1.49
   Core 5 + H2O → Tn antigen + N-acetyl-D-galactosamine  (extracellular space)

6. N-acetylgalactosaminidase, mucin-type O-glycans, extracellular, EC 3.2.1.49
   Core 7 + H2O → Tn antigen + N-acetyl-D-galactosamine  (extracellular space)

7. N-acetylglucosaminidase, mucin-type O-glycans, extracellular, EC 3.2.1.49
   GlcNAc-alpha-1,4-Core 2 + H2O → N-acetyl-D-glucosamine + Core 2  (extracellular space)

8. N-acetylglucosaminidase, mucin-type O-glycans, extracellular, EC 3.2.1.49
   Core 2 + H2O → T antigen (core 1) + N-acetyl-D-glucosamine  (extracellular space)

9. Beta-galactosidase, mucin-type O-glycans, extracellular, EC 3.2.1.23
   T antigen (core 1) + H2O → Tn antigen + D-Galactose  (extracellular space)

10. N-acetylglucosaminidase, mucin-type O-glycans, extracellular, EC 3.2.1.49
   GlcNAc-alpha-1,4-Core 1 + H2O → T antigen (core 1) + N-acetyl-D-glucosamine  (extracellular space)

11. N-acetylglucosaminidase, mucin-type O-glycans, extracellular, EC 3.2.1.49
   Core 4 + H2O → N-acetyl-D-glucosamine + Core 3  (extracellular space)

12. N-acetylglucosaminidase, mucin-type O-glycans, extracellular, EC 3.2.1.49
   Core 3 + H2O → Tn antigen + N-acetyl-D-glucosamine  (extracellular space)

13. Sialidase, mucin-type O-glycans, extracellular, EC 3.2.1.18
   H2O + sialyl-Tn antigen → Tn antigen + N-acetylneuraminate  (extracellular space)

14. Sialidase, mucin-type O-glycans, extracellular, EC 3.2.1.18
   disialyl-T antigen + H2O → N-acetylneuraminate + sialyl-T antigen  (extracellular space)

15. Sialidase, mucin-type O-glycans, extracellular, EC 3.2.1.18
   H2O + sialyl-T antigen → T antigen (core 1) + N-acetylneuraminate  (extracellular space)